Pathway: 2-Oxocarboxylic acid metabolism - Pseudomonas benzopyrenica
KEGG pathway pben01210
Organism: Pseudomonas benzopyrenica (Prokaryotes > Bacteria > other Gammaproteobacteria > Pseudomonas)
The steps and any description are KEGG's general ones. This genome's genes are matched to them by orthology.
Only part of this genome's gene assignments is listed here.
Class: Pathway map

[Valine/isoleucine biosynthesis, pyruvate => valine / 2-oxobutanoate => isoleucine (module M00019, complete in this genome)]
Step 1: Pyruvate => (S)-2-Acetolactate. (S)-2-Acetolactate + CO2 <=> 2 Pyruvate (R00226, EC 2.2.1.6). Catalysed by acetolactate synthase I/III small subunit: ilvN (V6W80_02095).
Step 2: (S)-2-Acetolactate <=> 3-Hydroxy-3-methyl-2-oxobutanoic acid (R05071, EC 1.1.1.86). Catalysed by ketol-acid reductoisomerase: ilvC (V6W80_02100).
Step 3: 3-Hydroxy-3-methyl-2-oxobutanoic acid => (R)-2,3-Dihydroxy-3-methylbutanoate. (R)-2,3-Dihydroxy-3-methylbutanoate + NADP+ <=> 3-Hydroxy-3-methyl-2-oxobutanoic acid + NADPH + H+ (R04440, EC 1.1.1.86). Catalysed by ketol-acid reductoisomerase: ilvC.
- Alternative to steps 2-3: (S)-2-Acetolactate => (R)-2,3-Dihydroxy-3-methylbutanoate. (R)-2,3-Dihydroxy-3-methylbutanoate + NADP+ <=> (S)-2-Acetolactate + NADPH + H+ (R04439, EC 1.1.1.86). Catalysed by ketol-acid reductoisomerase: ilvC.
Step 4: (R)-2,3-Dihydroxy-3-methylbutanoate => 3-Methyl-2-oxobutanoic acid. (R)-2,3-Dihydroxy-3-methylbutanoate <=> 3-Methyl-2-oxobutanoic acid + H2O (R04441, EC 4.2.1.9). Catalysed by dihydroxy-acid dehydratase: ilvD (V6W80_18905).
Step 5: 3-Methyl-2-oxobutanoic acid <=> L-Valine. Reaction R01214.
Step 6: New starting compound: 2-Oxobutanoate => (S)-2-Aceto-2-hydroxybutanoate. Pyruvate + 2-Oxobutanoate <=> (S)-2-Aceto-2-hydroxybutanoate + CO2 (R08648, EC 2.2.1.6). Catalysed by acetolactate synthase I/III small subunit: ilvN.
Step 7: (S)-2-Aceto-2-hydroxybutanoate <=> (R)-3-Hydroxy-3-methyl-2-oxopentanoate (R05069, EC 1.1.1.86). Catalysed by ketol-acid reductoisomerase: ilvC.
Step 8: (R)-3-Hydroxy-3-methyl-2-oxopentanoate => (R)-2,3-Dihydroxy-3-methylpentanoate. (R)-2,3-Dihydroxy-3-methylpentanoate + NADP+ <=> (R)-3-Hydroxy-3-methyl-2-oxopentanoate + NADPH + H+ (R05068, EC 1.1.1.86). Catalysed by ketol-acid reductoisomerase: ilvC.
Step 9: (R)-2,3-Dihydroxy-3-methylpentanoate => (S)-3-Methyl-2-oxopentanoic acid. (R)-2,3-Dihydroxy-3-methylpentanoate <=> (S)-3-Methyl-2-oxopentanoic acid + H2O (R05070, EC 4.2.1.9). Catalysed by dihydroxy-acid dehydratase: ilvD.
Step 10: (S)-3-Methyl-2-oxopentanoic acid <=> L-Isoleucine. Reaction R02199.

[Citrate cycle, first carbon oxidation, oxaloacetate => 2-oxoglutarate (module M00010, complete in this genome)]
Step 1: Oxaloacetate + Acetyl-CoA => Citrate. Citrate + CoA <=> Acetyl-CoA + H2O + Oxaloacetate (R00351, EC 2.3.3.1, 2.3.3.5). Catalysed by citrate synthase: gltA (V6W80_07015); 2-methylcitrate synthase: prpC (V6W80_16640).
Step 2: Citrate => Isocitrate. Citrate <=> cis-Aconitate + H2O (R01325, EC 4.2.1.3). Catalysed by aconitate hydratase 2 / 2-methylisocitrate dehydratase: acnB (V6W80_12225); aconitate hydratase A / 2-methylisocitrate dehydratase: acnA (V6W80_09425), acnA (V6W80_09500). Then: Isocitrate <=> cis-Aconitate + H2O (R01900, EC 4.2.1.3). Catalysed by aconitate hydratase 2 / 2-methylisocitrate dehydratase: acnB; aconitate hydratase A / 2-methylisocitrate dehydratase: acnA. Alternatively: Citrate <=> Isocitrate (R01324, EC 4.2.1.3). Catalysed by aconitate hydratase 2 / 2-methylisocitrate dehydratase: acnB; aconitate hydratase A / 2-methylisocitrate dehydratase: acnA.
Step 3: Isocitrate => 2-Oxoglutarate. Reaction R01899 then R00268 or R00267 or R00709.

[Leucine biosynthesis, 2-oxoisovalerate => 2-oxoisocaproate (module M00432, complete in this genome)]
Step 1: 3-Methyl-2-oxobutanoic acid + Acetyl-CoA => alpha-Isopropylmalate. Reaction R01213.
Step 2: alpha-Isopropylmalate => (2R,3S)-3-Isopropylmalate. alpha-Isopropylmalate <=> 2-Isopropylmaleate + H2O (R03968, EC 4.2.1.33). Catalysed by 3-isopropylmalate/(R)-2-methylmalate dehydratase large subunit: leuC (V6W80_13070); 3-isopropylmalate/(R)-2-methylmalate dehydratase small subunit: leuD (V6W80_13065). Then: (2R,3S)-3-Isopropylmalate <=> 2-Isopropylmaleate + H2O (R04001, EC 4.2.1.33). Catalysed by 3-isopropylmalate/(R)-2-methylmalate dehydratase large subunit: leuC; 3-isopropylmalate/(R)-2-methylmalate dehydratase small subunit: leuD.
Step 3: (2R,3S)-3-Isopropylmalate => 4-Methyl-2-oxopentanoate. Reaction R04426 then R01652.

[Ornithine biosynthesis, glutamate => ornithine (module M00028, partly present)]
Step 1: L-Glutamate => N-Acetyl-L-glutamate. Acetyl-CoA + L-Glutamate <=> CoA + N-Acetyl-L-glutamate (R00259, EC 2.3.1.1). Catalysed by amino-acid N-acetyltransferase: argA (V6W80_21925).
Step 2: N-Acetyl-L-glutamate => N-Acetyl-L-glutamate 5-phosphate. ATP + N-Acetyl-L-glutamate <=> ADP + N-Acetyl-L-glutamate 5-phosphate (R02649, EC 2.7.2.8). Catalysed by acetylglutamate kinase: argB (V6W80_23325).
Step 3: N-Acetyl-L-glutamate 5-phosphate => N-Acetyl-L-glutamate 5-semialdehyde. N-Acetyl-L-glutamate 5-semialdehyde + Orthophosphate + NADP+ <=> N-Acetyl-L-glutamate 5-phosphate + NADPH + H+ (R03443, EC 1.2.1.38). Catalysed by N-acetyl-gamma-glutamyl-phosphate reductase: argC (V6W80_23210).
Step 4: N-Acetyl-L-glutamate 5-semialdehyde => N-Acetylornithine. Reaction R02283.
Step 5: N-Acetylornithine => L-Ornithine. N-Acetylornithine + H2O <=> Acetate + L-Ornithine (R00669, EC 3.5.1.16). Catalysed by acetylornithine deacetylase: argE (V6W80_10580), argE (V6W80_21930).

[Further reactions]
- (R)-2-Methylmalate => 2-Methylmaleate. (R)-2-Methylmalate <=> 2-Methylmaleate + H2O (R03896, EC 4.2.1.35). Catalysed by 3-isopropylmalate/(R)-2-methylmalate dehydratase large subunit: leuC; 3-isopropylmalate/(R)-2-methylmalate dehydratase small subunit: leuD.
- 2-Methylmaleate => D-erythro-3-Methylmalate. 2-Methylmaleate + H2O <=> D-erythro-3-Methylmalate (R03898, EC 4.2.1.35). Catalysed by 3-isopropylmalate/(R)-2-methylmalate dehydratase large subunit: leuC; 3-isopropylmalate/(R)-2-methylmalate dehydratase small subunit: leuD.
- 4-Phospho-L-aspartate => L-Aspartate 4-semialdehyde. L-Aspartate 4-semialdehyde + Orthophosphate + NADP+ <=> 4-Phospho-L-aspartate + NADPH + H+ (R02291, EC 1.2.1.11). Catalysed by aspartate-semialdehyde dehydrogenase: asd (V6W80_13050).
- 2-Oxoglutarate => Succinyl-CoA. 2-Oxoglutarate + CoA + NAD+ <=> Succinyl-CoA + CO2 + NADH + H+ (R08549, EC 1.2.1.105). Catalysed by 2-oxoglutarate dehydrogenase E2 component (dihydrolipoamide succinyltransferase): odhB (V6W80_07045).
- 2-Oxoadipate => Glutaryl-CoA. 2-Oxoadipate + CoA + NAD+ <=> Glutaryl-CoA + CO2 + NADH + H+ (R01933, EC 1.2.1.-). Catalysed by 2-oxoglutarate dehydrogenase E2 component (dihydrolipoamide succinyltransferase): odhB.
- 2-Oxoadipate <=> L-2-Aminoadipate. L-2-Aminoadipate + 2-Oxoglutarate <=> 2-Oxoadipate + L-Glutamate (R01939, EC 2.6.1.39). Catalysed by 2-aminoadipate transaminase: V6W80_11960.
- Pyruvate => Acetyl-CoA. Pyruvate + CoA + NAD+ <=> Acetyl-CoA + CO2 + NADH + H+ (R00209, EC 1.2.1.104). Catalysed by pyruvate dehydrogenase E1 component: aceE (V6W80_04245); pyruvate dehydrogenase E2 component (dihydrolipoyllysine-residue acetyltransferase): V6W80_12575.
- 3-Methyl-2-oxobutanoic acid => 2-Methylpropanoyl-CoA. 3-Methyl-2-oxobutanoic acid + CoA + NAD+ <=> 2-Methylpropanoyl-CoA + CO2 + NADH + H+ (R01210, EC 1.2.1.25). Catalysed by 2-oxoisovalerate dehydrogenase E2 component (dihydrolipoyl transacylase): V6W80_08995.
- (S)-3-Methyl-2-oxopentanoic acid => (S)-2-Methylbutanoyl-CoA. (S)-3-Methyl-2-oxopentanoic acid + CoA + NAD+ <=> (S)-2-Methylbutanoyl-CoA + CO2 + NADH + H+ (R03171, EC 1.2.1.25). Catalysed by 2-oxoisovalerate dehydrogenase E2 component (dihydrolipoyl transacylase): V6W80_08995.
- alpha-Isopropylmalate => (2R,3S)-3-Isopropylmalate. (2R,3S)-3-Isopropylmalate <=> alpha-Isopropylmalate (R10170, EC 4.2.1.33). Catalysed by 3-isopropylmalate/(R)-2-methylmalate dehydratase large subunit: leuC; 3-isopropylmalate/(R)-2-methylmalate dehydratase small subunit: leuD.
- 4-Methyl-2-oxopentanoate => 3-Methylbutanoyl-CoA. 4-Methyl-2-oxopentanoate + CoA + NAD+ <=> 3-Methylbutanoyl-CoA + CO2 + NADH + H+ (R01651, EC 1.2.1.25). Catalysed by 2-oxoisovalerate dehydrogenase E2 component (dihydrolipoyl transacylase): V6W80_08995.
- L-Alanine <=> Pyruvate. L-Alanine + Glyoxylate <=> Pyruvate + Glycine (R00369, EC 2.6.1.-). Catalysed by 2-aminoadipate transaminase: V6W80_11960.
- 2-(2'-Methylthio)ethylmalic acid <=> 3-(2'-Methylthio)ethylmalic acid (R08620, EC 4.2.1.170). Catalysed by 3-isopropylmalate/(R)-2-methylmalate dehydratase large subunit: leuC.
- 2-(3'-Methylthio)propylmalic acid <=> 3-(3'-Methylthio)propylmalic acid (R08624, EC 4.2.1.170). Catalysed by 3-isopropylmalate/(R)-2-methylmalate dehydratase large subunit: leuC.
- 2-(4'-Methylthio)butylmalic acid <=> 3-(4'-Methylthio)butylmalic acid (R08628, EC 4.2.1.170). Catalysed by 3-isopropylmalate/(R)-2-methylmalate dehydratase large subunit: leuC.
- 2-(5'-Methylthio)pentylmalic acid <=> 3-(5'-Methylthio)pentylmalic acid (R08634, EC 4.2.1.170). Catalysed by 3-isopropylmalate/(R)-2-methylmalate dehydratase large subunit: leuC.
- 2-(6'-Methylthio)hexylmalic acid <=> 3-(6'-Methylthio)hexylmalic acid (R08641, EC 4.2.1.170). Catalysed by 3-isopropylmalate/(R)-2-methylmalate dehydratase large subunit: leuC.
- 2-(7'-Methylthio)heptylmalic acid <=> 3-(7'-Methylthio)heptylmalic acid (R08645, EC 4.2.1.170). Catalysed by 3-isopropylmalate/(R)-2-methylmalate dehydratase large subunit: leuC.

[Modules complete in this genome]
- Valine/isoleucine biosynthesis, pyruvate => valine / 2-oxobutanoate => isoleucine (M00019)
- Citrate cycle, first carbon oxidation, oxaloacetate => 2-oxoglutarate (M00010)
- Citrate cycle, second carbon oxidation, 2-oxoglutarate => oxaloacetate (M00011)
- Leucine biosynthesis, 2-oxoisovalerate => 2-oxoisocaproate (M00432)
